EMBL GEMs Eubacterium saphenum ATCC 49989: Nucleotides and nucleic acids
Organism: Eubacterium saphenum ATCC 49989
6 reactions and 2 genes.
The model file names no subsystems; reactions are grouped by the subsystem or pathway that their identifiers have in BiGG, VMH, KEGG or MetaCyc, so a group may be only a fragment of its pathway.

- GTP + Nicotinamide adenine dinucleotide → GDP + H+ + Nicotinamide adenine dinucleotide phosphate in the cytosol. NAD kinase  GTP (EC 2.7.1.23), encoded by WP_005838207.1.
- DATP + Nicotinamide adenine dinucleotide → DADP + H+ + Nicotinamide adenine dinucleotide phosphate in the cytosol. NAD kinase  dATP (EC 2.7.1.23), encoded by WP_005838207.1.
- DGTP + Nicotinamide adenine dinucleotide → DGDP + H+ + Nicotinamide adenine dinucleotide phosphate in the cytosol. NAD kinase  dGTP (EC 2.7.1.23), encoded by WP_005838207.1.
- DCTP + Nicotinamide adenine dinucleotide → DCDP + H+ + Nicotinamide adenine dinucleotide phosphate in the cytosol. NAD kinase  dCTP (EC 2.7.1.23), encoded by WP_005838207.1.
- DTTP + Nicotinamide adenine dinucleotide → DTDP + H+ + Nicotinamide adenine dinucleotide phosphate in the cytosol. NAD kinase  dTTP (EC 2.7.1.23), encoded by WP_005838207.1.
- ATP + 2-(Formamido)-N1-(5-phospho-D-ribosyl)acetamidine → ADP + 5-amino-1-(5-phospho-D-ribosyl)imidazole + H+ + Phosphate in the cytosol. Phosphoribosylaminoimidazole synthetase (EC 6.3.3.1), encoded by WP_005837694.1.

Genes: WP_005838207.1, WP_005837694.1